Pathway: Biosynthesis of amino acids - Streptomyces sp. NL15-2K
KEGG pathway kbu01230
Organism: Streptomyces sp. NL15-2K (Prokaryotes > Bacteria > Actinomycetota > Streptomyces)
Genes are placed on KEGG's reference pathway by orthology. The organism may not use every step.
Class: Pathway map

Valine/isoleucine biosynthesis, pyruvate => valine / 2-oxobutanoate => isoleucine (module M00019, complete in this genome)
1) Pyruvate => (S)-2-Acetolactate. (S)-2-Acetolactate + CO2 <=> 2 Pyruvate (R00226, EC 2.2.1.6). Catalysed by acetolactate synthase I/II/III large subunit: Q4V64_18350, Q4V64_37250; acetolactate synthase I/III small subunit: ilvN (Q4V64_37255).
2) (S)-2-Acetolactate <=> 3-Hydroxy-3-methyl-2-oxobutanoic acid (R05071, EC 1.1.1.86). Catalysed by ketol-acid reductoisomerase: ilvC (Q4V64_37260).
3) 3-Hydroxy-3-methyl-2-oxobutanoic acid => (R)-2,3-Dihydroxy-3-methylbutanoate. (R)-2,3-Dihydroxy-3-methylbutanoate + NADP+ <=> 3-Hydroxy-3-methyl-2-oxobutanoic acid + NADPH + H+ (R04440, EC 1.1.1.86). Catalysed by ketol-acid reductoisomerase: ilvC.
  Alternative to steps 2-3: (S)-2-Acetolactate => (R)-2,3-Dihydroxy-3-methylbutanoate. (R)-2,3-Dihydroxy-3-methylbutanoate + NADP+ <=> (S)-2-Acetolactate + NADPH + H+ (R04439, EC 1.1.1.86). Catalysed by ketol-acid reductoisomerase: ilvC.
4) (R)-2,3-Dihydroxy-3-methylbutanoate => 3-Methyl-2-oxobutanoic acid. (R)-2,3-Dihydroxy-3-methylbutanoate <=> 3-Methyl-2-oxobutanoic acid + H2O (R04441, EC 4.2.1.9). Catalysed by dihydroxy-acid dehydratase: ilvD (Q4V64_29920).
5) 3-Methyl-2-oxobutanoic acid <=> L-Valine. L-Valine + 2-Oxoglutarate <=> 3-Methyl-2-oxobutanoic acid + L-Glutamate (R01214, EC 2.6.1.42). Catalysed by branched-chain amino acid aminotransferase: Q4V64_09465, Q4V64_37355.
6) New starting compound: 2-Oxobutanoate => (S)-2-Aceto-2-hydroxybutanoate. Pyruvate + 2-Oxobutanoate <=> (S)-2-Aceto-2-hydroxybutanoate + CO2 (R08648, EC 2.2.1.6). Catalysed by acetolactate synthase I/II/III large subunit: Q4V64_18350, Q4V64_37250; acetolactate synthase I/III small subunit: ilvN.
7) (S)-2-Aceto-2-hydroxybutanoate <=> (R)-3-Hydroxy-3-methyl-2-oxopentanoate (R05069, EC 1.1.1.86). Catalysed by ketol-acid reductoisomerase: ilvC.
8) (R)-3-Hydroxy-3-methyl-2-oxopentanoate => (R)-2,3-Dihydroxy-3-methylpentanoate. (R)-2,3-Dihydroxy-3-methylpentanoate + NADP+ <=> (R)-3-Hydroxy-3-methyl-2-oxopentanoate + NADPH + H+ (R05068, EC 1.1.1.86). Catalysed by ketol-acid reductoisomerase: ilvC.
9) (R)-2,3-Dihydroxy-3-methylpentanoate => (S)-3-Methyl-2-oxopentanoic acid. (R)-2,3-Dihydroxy-3-methylpentanoate <=> (S)-3-Methyl-2-oxopentanoic acid + H2O (R05070, EC 4.2.1.9). Catalysed by dihydroxy-acid dehydratase: ilvD.
10) (S)-3-Methyl-2-oxopentanoic acid <=> L-Isoleucine. L-Isoleucine + 2-Oxoglutarate <=> (S)-3-Methyl-2-oxopentanoic acid + L-Glutamate (R02199, EC 2.6.1.42). Catalysed by branched-chain amino acid aminotransferase: Q4V64_09465, Q4V64_37355.

Lysine biosynthesis, succinyl-DAP pathway, aspartate => lysine (module M00016, complete in this genome)
1) L-Aspartate => 4-Phospho-L-aspartate. ATP + L-Aspartate <=> ADP + 4-Phospho-L-aspartate (R00480, EC 2.7.2.4). Catalysed by aspartate kinase: Q4V64_28705.
2) 4-Phospho-L-aspartate => L-Aspartate 4-semialdehyde. L-Aspartate 4-semialdehyde + Orthophosphate + NADP+ <=> 4-Phospho-L-aspartate + NADPH + H+ (R02291, EC 1.2.1.11). Catalysed by aspartate-semialdehyde dehydrogenase: Q4V64_17195, Q4V64_28710.
3) L-Aspartate 4-semialdehyde => (2S,4S)-4-Hydroxy-2,3,4,5-tetrahydrodipicolinate. L-Aspartate 4-semialdehyde + Pyruvate <=> (2S,4S)-4-Hydroxy-2,3,4,5-tetrahydrodipicolinate + H2O (R10147, EC 4.3.3.7). Catalysed by 4-hydroxy-tetrahydrodipicolinate synthase: Q4V64_04095, Q4V64_11790, dapA (Q4V64_11965), Q4V64_14510, Q4V64_16260, dapA (Q4V64_38460), Q4V64_50620, dapA (Q4V64_50715).
4) (2S,4S)-4-Hydroxy-2,3,4,5-tetrahydrodipicolinate => 2,3,4,5-Tetrahydrodipicolinate. 2,3,4,5-Tetrahydrodipicolinate + NAD+ + H2O <=> (2S,4S)-4-Hydroxy-2,3,4,5-tetrahydrodipicolinate + NADH + H+ (R04198, EC 1.17.1.8). Catalysed by 4-hydroxy-tetrahydrodipicolinate reductase: dapB (Q4V64_38435). Alternatively: 2,3,4,5-Tetrahydrodipicolinate + NADP+ + H2O <=> (2S,4S)-4-Hydroxy-2,3,4,5-tetrahydrodipicolinate + NADPH + H+ (R04199, EC 1.17.1.8). Catalysed by 4-hydroxy-tetrahydrodipicolinate reductase: dapB.
5) 2,3,4,5-Tetrahydrodipicolinate => N-Succinyl-2-L-amino-6-oxoheptanedioate. Succinyl-CoA + 2,3,4,5-Tetrahydrodipicolinate + H2O <=> CoA + N-Succinyl-2-L-amino-6-oxoheptanedioate (R04365, EC 2.3.1.117). Catalysed by 2,3,4,5-tetrahydropyridine-2,6-dicarboxylate N-succinyltransferase: dapD (Q4V64_11985).
6) N-Succinyl-2-L-amino-6-oxoheptanedioate => N-Succinyl-LL-2,6-diaminoheptanedioate. N-Succinyl-LL-2,6-diaminoheptanedioate + 2-Oxoglutarate <=> N-Succinyl-2-L-amino-6-oxoheptanedioate + L-Glutamate (R04475, EC 2.6.1.17). Catalysed by acetylornithine/N-succinyldiaminopimelate aminotransferase: Q4V64_09665; N-succinyldiaminopimelate aminotransferase: Q4V64_28400.
7) N-Succinyl-LL-2,6-diaminoheptanedioate => LL-2,6-Diaminoheptanedioate. N-Succinyl-LL-2,6-diaminoheptanedioate + H2O <=> Succinate + LL-2,6-Diaminoheptanedioate (R02734, EC 3.5.1.18). Catalysed by succinyl-diaminopimelate desuccinylase: dapE (Q4V64_34475).
8) LL-2,6-Diaminoheptanedioate <=> meso-2,6-Diaminoheptanedioate (R02735, EC 5.1.1.7). Catalysed by diaminopimelate epimerase: dapF (Q4V64_38755).
9) meso-2,6-Diaminoheptanedioate => L-Lysine. meso-2,6-Diaminoheptanedioate <=> L-Lysine + CO2 (R00451, EC 4.1.1.20). Catalysed by diaminopimelate decarboxylase: Q4V64_03025, Q4V64_20495, Q4V64_35580, lysA (Q4V64_35905).

Methionine biosynthesis, aspartate => homoserine => methionine (module M00017, complete in this genome)
1) L-Aspartate => 4-Phospho-L-aspartate. Reaction R00480 (Q4V64_28705), as in step 1 of module M00016.
2) 4-Phospho-L-aspartate => L-Aspartate 4-semialdehyde. Reaction R02291 (Q4V64_17195, Q4V64_28710), as in step 2 of module M00016.
3) L-Aspartate 4-semialdehyde => L-Homoserine. L-Homoserine + NAD+ <=> L-Aspartate 4-semialdehyde + NADH + H+ (R01773, EC 1.1.1.3). Catalysed by homoserine dehydrogenase: Q4V64_35885, Q4V64_35910. Alternatively: L-Homoserine + NADP+ <=> L-Aspartate 4-semialdehyde + NADPH + H+ (R01775, EC 1.1.1.3). Catalysed by homoserine dehydrogenase: Q4V64_35885, Q4V64_35910.
4) L-Homoserine => O-Succinyl-L-homoserine. Succinyl-CoA + L-Homoserine <=> CoA + O-Succinyl-L-homoserine (R01777, EC 2.3.1.46). Catalysed by homoserine O-acetyltransferase/O-succinyltransferase: Q4V64_01535.
5) O-Succinyl-L-homoserine => L-Cystathionine. O-Succinyl-L-homoserine + L-Cysteine <=> L-Cystathionine + Succinate (R03260, EC 2.5.1.48). Catalysed by cystathionine gamma-synthase: Q4V64_33115.
6) From the product of step 3: L-Homoserine => O-Phospho-L-homoserine. ATP + L-Homoserine <=> ADP + O-Phospho-L-homoserine (R01771, EC 2.7.1.39). Catalysed by homoserine kinase: thrB (Q4V64_35920).
7) O-Phospho-L-homoserine => L-Cystathionine. Reaction R13363. No gene is listed for this step.
8) L-Cystathionine => L-Homocysteine. L-Cystathionine + H2O <=> L-Homocysteine + Ammonia + Pyruvate (R01286, EC 4.4.1.13). Catalysed by cysteine-S-conjugate beta-lyase: Q4V64_02910.
9) L-Homocysteine => L-Methionine. 5-Methyltetrahydrofolate + L-Homocysteine <=> Tetrahydrofolate + L-Methionine (R00946, EC 2.1.1.13). Catalysed by 5-methyltetrahydrofolate--homocysteine methyltransferase: metH (Q4V64_10150).

Histidine biosynthesis, PRPP => histidine (module M00026, complete in this genome)
1) 5-Phospho-alpha-D-ribose 1-diphosphate => 1-(5-Phospho-D-ribosyl)-ATP. 1-(5-Phospho-D-ribosyl)-ATP + Diphosphate <=> ATP + 5-Phospho-alpha-D-ribose 1-diphosphate (R01071, EC 2.4.2.17). Catalysed by ATP phosphoribosyltransferase: hisG (Q4V64_08905).
2) 1-(5-Phospho-D-ribosyl)-ATP => Phosphoribosyl-AMP. 1-(5-Phospho-D-ribosyl)-ATP + H2O <=> Phosphoribosyl-AMP + Diphosphate (R04035, EC 3.6.1.31). Catalysed by phosphoribosyl-ATP pyrophosphohydrolase: Q4V64_08910.
3) Phosphoribosyl-AMP => 5-(5-Phospho-D-ribosylaminoformimino)-1-(5-phosphoribosyl)-imidazole-4-carboxamide. Phosphoribosyl-AMP + H2O <=> 5-(5-Phospho-D-ribosylaminoformimino)-1-(5-phosphoribosyl)-imidazole-4-carboxamide (R04037, EC 3.5.4.19). Catalysed by phosphoribosyl-AMP cyclohydrolase: hisI (Q4V64_12850).
4) 5-(5-Phospho-D-ribosylaminoformimino)-1-(5-phosphoribosyl)-imidazole-4-carboxamide <=> N-(5'-Phospho-D-1'-ribulosylformimino)-5-amino-1-(5''-phospho-D-ribosyl)-4-imidazolecarboxamide (R04640, EC 5.3.1.16). Catalysed by phosphoribosyl isomerase A: priA (Q4V64_12880).
5) N-(5'-Phospho-D-1'-ribulosylformimino)-5-amino-1-(5''-phospho-D-ribosyl)-4-imidazolecarboxamide => D-erythro-1-(Imidazol-4-yl)glycerol 3-phosphate. N-(5'-Phospho-D-1'-ribulosylformimino)-5-amino-1-(5''-phospho-D-ribosyl)-4-imidazolecarboxamide + L-Glutamine <=> D-erythro-1-(Imidazol-4-yl)glycerol 3-phosphate + 1-(5'-Phosphoribosyl)-5-amino-4-imidazolecarboxamide + L-Glutamate (R04558, EC 4.3.2.10). Catalysed by imidazole glycerol-phosphate synthase subunit HisF: hisF (Q4V64_12870); imidazole glycerol-phosphate synthase subunit HisH: hisH (Q4V64_12885).
6) D-erythro-1-(Imidazol-4-yl)glycerol 3-phosphate => 3-(Imidazol-4-yl)-2-oxopropyl phosphate. D-erythro-1-(Imidazol-4-yl)glycerol 3-phosphate <=> 3-(Imidazol-4-yl)-2-oxopropyl phosphate + H2O (R03457, EC 4.2.1.19). Catalysed by imidazoleglycerol-phosphate dehydratase: hisB (Q4V64_12895).
7) 3-(Imidazol-4-yl)-2-oxopropyl phosphate => L-Histidinol phosphate. L-Histidinol phosphate + 2-Oxoglutarate <=> 3-(Imidazol-4-yl)-2-oxopropyl phosphate + L-Glutamate (R03243, EC 2.6.1.9). Catalysed by histidinol-phosphate aminotransferase: cobC (Q4V64_11495), Q4V64_12900, hisC (Q4V64_25610).
8) L-Histidinol phosphate => L-Histidinol. L-Histidinol phosphate + H2O <=> L-Histidinol + Orthophosphate (R03013, EC 3.1.3.15). Catalysed by histidinol-phosphatase: hisN (Q4V64_34855).
9) L-Histidinol => L-Histidinal. L-Histidinol + NAD+ <=> L-Histidinal + NADH + H+ (R03012, EC 1.1.1.23). Catalysed by histidinol dehydrogenase: hisD (Q4V64_12905).
10) L-Histidinal => L-Histidine. L-Histidinal + H2O + NAD+ <=> L-Histidine + NADH + H+ (R01163, EC 1.1.1.23). Catalysed by histidinol dehydrogenase: hisD.

Glycolysis, core module involving three-carbon compounds (module M00002, complete in this genome)
1) Glycerone phosphate <=> D-Glyceraldehyde 3-phosphate. D-Glyceraldehyde 3-phosphate <=> Glycerone phosphate (R01015, EC 5.3.1.1). Catalysed by triosephosphate isomerase (TIM): tpiA (Q4V64_12150).
2) D-Glyceraldehyde 3-phosphate <=> 3-Phospho-D-glyceroyl phosphate. D-Glyceraldehyde 3-phosphate + Orthophosphate + NAD+ <=> 3-Phospho-D-glyceroyl phosphate + NADH + H+ (R01061, EC 1.2.1.12). Catalysed by glyceraldehyde 3-phosphate dehydrogenase (phosphorylating): Q4V64_02145, gap (Q4V64_12160).
3) 3-Phospho-D-glyceroyl phosphate <=> 3-Phospho-D-glycerate. ATP + 3-Phospho-D-glycerate <=> ADP + 3-Phospho-D-glyceroyl phosphate (R01512, EC 2.7.2.3). Catalysed by phosphoglycerate kinase: Q4V64_12155.
4) 3-Phospho-D-glycerate <=> 2-Phospho-D-glycerate. 2-Phospho-D-glycerate <=> 3-Phospho-D-glycerate (R01518, EC 5.4.2.11). Catalysed by 2,3-bisphosphoglycerate-dependent phosphoglycerate mutase: Q4V64_23760.
5) 2-Phospho-D-glycerate <=> Phosphoenolpyruvate. 2-Phospho-D-glycerate <=> Phosphoenolpyruvate + H2O (R00658, EC 4.2.1.11). Catalysed by enolase 1/2/3: eno (Q4V64_20675), eno (Q4V64_52985).
6) Phosphoenolpyruvate => Pyruvate. ATP + Pyruvate <=> ADP + Phosphoenolpyruvate (R00200, EC 2.7.1.40). Catalysed by pyruvate kinase: pyk (Q4V64_12615), pyk (Q4V64_36395).

Ornithine biosynthesis, glutamate => ornithine (module M00028, complete in this genome)
1) L-Glutamate => N-Acetyl-L-glutamate. Acetyl-CoA + L-Glutamate <=> CoA + N-Acetyl-L-glutamate (R00259, EC 2.3.1.1). Catalysed by amino-acid N-acetyltransferase: Q4V64_29785; glutamate N-acetyltransferase / amino-acid N-acetyltransferase: argJ (Q4V64_09675); N-acetylglutamate synthase: Q4V64_34450.
2) N-Acetyl-L-glutamate => N-Acetyl-L-glutamate 5-phosphate. ATP + N-Acetyl-L-glutamate <=> ADP + N-Acetyl-L-glutamate 5-phosphate (R02649, EC 2.7.2.8). Catalysed by acetylglutamate kinase: argB (Q4V64_09670).
3) N-Acetyl-L-glutamate 5-phosphate => N-Acetyl-L-glutamate 5-semialdehyde. N-Acetyl-L-glutamate 5-semialdehyde + Orthophosphate + NADP+ <=> N-Acetyl-L-glutamate 5-phosphate + NADPH + H+ (R03443, EC 1.2.1.38). Catalysed by N-acetyl-gamma-glutamyl-phosphate reductase: argC (Q4V64_09680).
4) N-Acetyl-L-glutamate 5-semialdehyde => N-Acetylornithine. N-Acetylornithine + 2-Oxoglutarate <=> N-Acetyl-L-glutamate 5-semialdehyde + L-Glutamate (R02283, EC 2.6.1.11). Catalysed by acetylornithine/N-succinyldiaminopimelate aminotransferase: Q4V64_09665.
5) N-Acetylornithine => L-Ornithine. N-Acetylornithine + L-Glutamate <=> L-Ornithine + N-Acetyl-L-glutamate (R02282, EC 2.3.1.35). Catalysed by glutamate N-acetyltransferase / amino-acid N-acetyltransferase: argJ.

Pentose phosphate pathway, non-oxidative phase, fructose-6P => ribose-5P (module M00007, complete in this genome)
1) D-Fructose 6-phosphate + D-Glyceraldehyde 3-phosphate <=> D-Erythrose 4-phosphate + D-Xylulose 5-phosphate (R01067, EC 2.2.1.1). Catalysed by transketolase: tkt (Q4V64_12095), Q4V64_45510, tkt (Q4V64_46350), tkt (Q4V64_52875).
2) D-Erythrose 4-phosphate + D-Fructose 6-phosphate <=> Sedoheptulose 7-phosphate + D-Glyceraldehyde 3-phosphate. Sedoheptulose 7-phosphate + D-Glyceraldehyde 3-phosphate <=> D-Erythrose 4-phosphate + D-Fructose 6-phosphate (R08575, EC 2.2.1.2). Catalysed by transaldolase: tal (Q4V64_12100), tal (Q4V64_41815), tal (Q4V64_46345), tal (Q4V64_52880).
3) Sedoheptulose 7-phosphate + D-Glyceraldehyde 3-phosphate <=> D-Ribose 5-phosphate + D-Xylulose 5-phosphate (R01641, EC 2.2.1.1). Catalysed by transketolase: tkt, Q4V64_45510.
4) D-Xylulose 5-phosphate <=> D-Ribulose 5-phosphate. D-Ribulose 5-phosphate <=> D-Xylulose 5-phosphate (R01529, EC 5.1.3.1). Catalysed by ribulose-phosphate 3-epimerase: rpe (Q4V64_09015).
5) D-Ribulose 5-phosphate <=> D-Ribose 5-phosphate. D-Ribose 5-phosphate <=> D-Ribulose 5-phosphate (R01056, EC 5.3.1.6). Catalysed by ribose 5-phosphate isomerase B: Q4V64_17030, Q4V64_49695.

Serine biosynthesis, glycerate-3P => serine (module M00020, complete in this genome)
1) 3-Phospho-D-glycerate <=> 3-Phosphonooxypyruvate. 3-Phospho-D-glycerate + NAD+ <=> 3-Phosphonooxypyruvate + NADH + H+ (R01513, EC 1.1.1.95). Catalysed by D-3-phosphoglycerate dehydrogenase / 2-oxoglutarate reductase: Q4V64_10445, Q4V64_17100, serA (Q4V64_37265), Q4V64_53010.
2) 3-Phosphonooxypyruvate <=> O-Phospho-L-serine. O-Phospho-L-serine + 2-Oxoglutarate <=> 3-Phosphonooxypyruvate + L-Glutamate (R04173, EC 2.6.1.52). Catalysed by phosphoserine aminotransferase: serC (Q4V64_23020).
3) O-Phospho-L-serine => L-Serine. O-Phospho-L-serine + H2O <=> L-Serine + Orthophosphate (R00582, EC 3.1.3.3). Catalysed by phosphoserine phosphatase: serB (Q4V64_11140), Q4V64_25690.

Citrate cycle, first carbon oxidation, oxaloacetate => 2-oxoglutarate (module M00010, complete in this genome)
1) Oxaloacetate + Acetyl-CoA => Citrate. Citrate + CoA <=> Acetyl-CoA + H2O + Oxaloacetate (R00351, EC 2.3.3.1). Catalysed by citrate synthase: Q4V64_17985, Q4V64_22955.
2) Citrate => Isocitrate. Citrate <=> cis-Aconitate + H2O (R01325, EC 4.2.1.3). Catalysed by aconitate hydratase: Q4V64_02805, acnA (Q4V64_39685). Then: Isocitrate <=> cis-Aconitate + H2O (R01900, EC 4.2.1.3). Catalysed by aconitate hydratase: Q4V64_02805, acnA. Alternatively: Citrate <=> Isocitrate (R01324, EC 4.2.1.3). Catalysed by aconitate hydratase: Q4V64_02805, acnA.
3) Isocitrate => 2-Oxoglutarate. Isocitrate + NADP+ <=> Oxalosuccinate + NADPH + H+ (R01899, EC 1.1.1.42). Catalysed by isocitrate dehydrogenase: Q4V64_05600. Then: Oxalosuccinate <=> 2-Oxoglutarate + CO2 (R00268, EC 1.1.1.42). Catalysed by isocitrate dehydrogenase: Q4V64_05600. Alternatively: Isocitrate + NADP+ <=> 2-Oxoglutarate + CO2 + NADPH + H+ (R00267, EC 1.1.1.42). Catalysed by isocitrate dehydrogenase: Q4V64_05600.

Proline biosynthesis, glutamate => proline (module M00015, complete in this genome)
1) L-Glutamate => L-Glutamyl 5-phosphate. ATP + L-Glutamate <=> ADP + L-Glutamyl 5-phosphate (R00239, EC 2.7.2.11). Catalysed by glutamate 5-kinase: proB (Q4V64_16655).
2) L-Glutamyl 5-phosphate => L-Glutamate 5-semialdehyde. L-Glutamate 5-semialdehyde + Orthophosphate + NADP+ <=> L-Glutamyl 5-phosphate + NADPH + H+ (R03313, EC 1.2.1.41). Catalysed by glutamate-5-semialdehyde dehydrogenase: Q4V64_16645.
3) L-Glutamate 5-semialdehyde => (S)-1-Pyrroline-5-carboxylate. L-Glutamate 5-semialdehyde <=> (S)-1-Pyrroline-5-carboxylate + H2O (R03314). Non-enzymatic.
4) (S)-1-Pyrroline-5-carboxylate => L-Proline. L-Proline + NADP+ <=> (S)-1-Pyrroline-5-carboxylate + NADPH + H+ (R01251, EC 1.5.1.2). Catalysed by pyrroline-5-carboxylate reductase: proC (Q4V64_29955).

Arginine biosynthesis, ornithine => arginine (module M00844, complete in this genome)
1) Carbamoyl phosphate + L-Ornithine => L-Citrulline. Carbamoyl phosphate + L-Ornithine <=> Orthophosphate + L-Citrulline (R01398, EC 2.1.3.3). Catalysed by ornithine carbamoyltransferase: Q4V64_21645, argF (Q4V64_39530).
2) L-Citrulline + L-Aspartate => N-(L-Arginino)succinate. ATP + L-Citrulline + L-Aspartate <=> AMP + Diphosphate + N-(L-Arginino)succinate (R01954, EC 6.3.4.5). Catalysed by argininosuccinate synthase: Q4V64_09625, argG (Q4V64_19165), Q4V64_21640.
3) N-(L-Arginino)succinate => L-Arginine + Fumarate. N-(L-Arginino)succinate <=> Fumarate + L-Arginine (R01086, EC 4.3.2.1). Catalysed by argininosuccinate lyase: argH (Q4V64_09620), argH (Q4V64_21650), argH (Q4V64_21670).

Cysteine biosynthesis, homocysteine + serine => cysteine (module M00338, complete in this genome)
1) L-Serine + L-Homocysteine => L-Cystathionine. L-Serine + L-Homocysteine <=> L-Cystathionine + H2O (R01290, EC 4.2.1.22). Catalysed by cystathionine beta-synthase: Q4V64_20580.
2) L-Cystathionine => L-Cysteine. L-Cystathionine + H2O <=> L-Cysteine + Ammonia + 2-Oxobutanoate (R01001, EC 4.4.1.1). Catalysed by cystathionine gamma-lyase: Q4V64_25670.

Shikimate pathway, phosphoenolpyruvate + erythrose-4P => chorismate (module M00022, partly present)
1) Phosphoenolpyruvate + D-Erythrose 4-phosphate => 2-Dehydro-3-deoxy-D-arabino-heptonate 7-phosphate. Phosphoenolpyruvate + D-Erythrose 4-phosphate + H2O <=> 2-Dehydro-3-deoxy-D-arabino-heptonate 7-phosphate + Orthophosphate (R01826, EC 2.5.1.54). Catalysed by 3-deoxy-7-phosphoheptulonate synthase: Q4V64_08360, Q4V64_13220, Q4V64_42950.
2) 2-Dehydro-3-deoxy-D-arabino-heptonate 7-phosphate => 3-Dehydroquinate. 2-Dehydro-3-deoxy-D-arabino-heptonate 7-phosphate <=> 3-Dehydroquinate + Orthophosphate (R03083, EC 4.2.3.4). Catalysed by 3-dehydroquinate synthase: aroB (Q4V64_09145).
3) 3-Dehydroquinate => 3-Dehydroshikimate. 3-Dehydroquinate <=> 3-Dehydroshikimate + H2O (R03084, EC 4.2.1.10). Catalysed by 3-dehydroquinate dehydratase II: aroQ (Q4V64_12240).
4) 3-Dehydroshikimate => Shikimate. Reaction R02413. No gene is listed for this step.
5) Shikimate => Shikimate 3-phosphate. ATP + Shikimate <=> ADP + Shikimate 3-phosphate (R02412, EC 2.7.1.71). Catalysed by shikimate kinase: Q4V64_09150, Q4V64_43000.
6) Shikimate 3-phosphate => 5-O-(1-Carboxyvinyl)-3-phosphoshikimate. Phosphoenolpyruvate + Shikimate 3-phosphate <=> Orthophosphate + 5-O-(1-Carboxyvinyl)-3-phosphoshikimate (R03460, EC 2.5.1.19). Catalysed by 3-phosphoshikimate 1-carboxyvinyltransferase: aroA (Q4V64_34875).
7) 5-O-(1-Carboxyvinyl)-3-phosphoshikimate => Chorismate. 5-O-(1-Carboxyvinyl)-3-phosphoshikimate <=> Chorismate + Orthophosphate (R01714, EC 4.2.3.5). Catalysed by chorismate synthase: aroC (Q4V64_09155), aroC (Q4V64_43005).

Tryptophan biosynthesis, chorismate => tryptophan (module M00023, partly present)
1) Chorismate => Anthranilate. Chorismate + Ammonia <=> Anthranilate + Pyruvate + H2O (R00985, EC 4.1.3.27). Catalysed by anthranilate synthase component I: Q4V64_12845. Alternatively: Chorismate + L-Glutamine <=> Anthranilate + Pyruvate + L-Glutamate (R00986, EC 4.1.3.27). Catalysed by anthranilate synthase component I: Q4V64_12845.
2) Anthranilate => N-(5-Phospho-D-ribosyl)anthranilate. N-(5-Phospho-D-ribosyl)anthranilate + Diphosphate <=> Anthranilate + 5-Phospho-alpha-D-ribose 1-diphosphate (R01073, EC 2.4.2.18). Catalysed by anthranilate phosphoribosyltransferase: trpD (Q4V64_13380).
3) N-(5-Phospho-D-ribosyl)anthranilate <=> 1-(2-Carboxyphenylamino)-1-deoxy-D-ribulose 5-phosphate (R03509, EC 5.3.1.24). Catalysed by phosphoribosyl isomerase A: priA.
4) 1-(2-Carboxyphenylamino)-1-deoxy-D-ribulose 5-phosphate => Indoleglycerol phosphate. 1-(2-Carboxyphenylamino)-1-deoxy-D-ribulose 5-phosphate <=> Indoleglycerol phosphate + CO2 + H2O (R03508, EC 4.1.1.48). Catalysed by indole-3-glycerol phosphate synthase: trpC (Q4V64_12825).
5) Indoleglycerol phosphate => L-Tryptophan. L-Serine + Indoleglycerol phosphate <=> L-Tryptophan + D-Glyceraldehyde 3-phosphate + H2O (R02722, EC 4.2.1.20). Catalysed by tryptophan synthase alpha chain: trpA (Q4V64_12815); tryptophan synthase beta chain: trpB (Q4V64_12820).

Phenylalanine biosynthesis, chorismate => phenylpyruvate => phenylalanine (module M00024, partly present)
1) Chorismate <=> Prephenate (R01715, EC 5.4.99.5). Catalysed by chorismate mutase: Q4V64_12650; chorismate mutase: Q4V64_17825, Q4V64_31785; chorismate mutase: aroH (Q4V64_10890).
2) Prephenate => Phenylpyruvate. Prephenate <=> Phenylpyruvate + H2O + CO2 (R01373, EC 4.2.1.51). Catalysed by prephenate dehydratase: pheA (Q4V64_25510), Q4V64_42300.
3) Phenylpyruvate => L-Phenylalanine. L-Phenylalanine + 2-Oxoglutarate <=> Phenylpyruvate + L-Glutamate (R00694, EC 2.6.1.1, 2.6.1.9). Catalysed by aspartate aminotransferase: Q4V64_31075; histidinol-phosphate aminotransferase: cobC, Q4V64_12900, hisC.

Tyrosine biosynthesis, chorismate => HPP => tyrosine (module M00025, partly present)
1) Chorismate => Prephenate. Reaction R01715 (Q4V64_12650, Q4V64_17825, Q4V64_31785, aroH), as in step 1 of module M00024.
2) Prephenate => 3-(4-Hydroxyphenyl)pyruvate. Prephenate + NAD+ <=> 3-(4-Hydroxyphenyl)pyruvate + CO2 + NADH + H+ (R01728, EC 1.3.1.12). Catalysed by prephenate dehydrogenase: Q4V64_04830, Q4V64_10885.
3) 3-(4-Hydroxyphenyl)pyruvate => L-Tyrosine. L-Tyrosine + 2-Oxoglutarate <=> 3-(4-Hydroxyphenyl)pyruvate + L-Glutamate (R00734, EC 2.6.1.1, 2.6.1.9). Catalysed by aspartate aminotransferase: Q4V64_31075; histidinol-phosphate aminotransferase: cobC, Q4V64_12900, hisC.

Isoleucine biosynthesis, pyruvate => 2-oxobutanoate (module M00535, partly present)
1) Pyruvate => (R)-2-Methylmalate. Reaction R07399. No gene is listed for this step.
2) (R)-2-Methylmalate => 2-Methylmaleate. (R)-2-Methylmalate <=> 2-Methylmaleate + H2O (R03896, EC 4.2.1.35). Catalysed by 3-isopropylmalate/(R)-2-methylmalate dehydratase large subunit: leuC (Q4V64_37545); 3-isopropylmalate/(R)-2-methylmalate dehydratase small subunit: leuD (Q4V64_37550).
3) 2-Methylmaleate => D-erythro-3-Methylmalate. 2-Methylmaleate + H2O <=> D-erythro-3-Methylmalate (R03898, EC 4.2.1.35). Catalysed by 3-isopropylmalate/(R)-2-methylmalate dehydratase large subunit: leuC; 3-isopropylmalate/(R)-2-methylmalate dehydratase small subunit: leuD.
4) D-erythro-3-Methylmalate => 2-Oxobutanoate. 2-Oxobutanoate + CO2 + NADH + H+ <=> D-erythro-3-Methylmalate + NAD+ (R00994, EC 1.1.1.85). Catalysed by 3-isopropylmalate dehydrogenase: Q4V64_37350.

Formaldehyde assimilation, ribulose monophosphate pathway (module M00345, partly present)
1) D-Ribulose 5-phosphate + Formaldehyde <=> D-arabino-Hex-3-ulose 6-phosphate. Reaction R05338. No gene is listed for this step.
2) D-arabino-Hex-3-ulose 6-phosphate <=> D-Fructose 6-phosphate. Reaction R05339. No gene is listed for this step.
3) D-Fructose 6-phosphate <=> D-Fructose 1,6-bisphosphate. ATP + D-Fructose 6-phosphate <=> ADP + D-Fructose 1,6-bisphosphate (R00756, EC 2.7.1.11). Catalysed by ATP-dependent phosphofructokinase / diphosphate-dependent phosphofructokinase: Q4V64_06720, Q4V64_13235, Q4V64_36410, Q4V64_43430.
4) D-Fructose 1,6-bisphosphate <=> D-Glyceraldehyde 3-phosphate. D-Fructose 1,6-bisphosphate <=> Glycerone phosphate + D-Glyceraldehyde 3-phosphate (R01068, EC 4.1.2.13). Catalysed by fructose-bisphosphate aldolase, class II: fbaA (Q4V64_28435), Q4V64_49005, Q4V64_49675; fructose-bisphosphate aldolase, class I: Q4V64_43415.

Further reactions
  L-Threonine => 2-Oxobutanoate. L-Threonine <=> 2-Oxobutanoate + Ammonia (R00996, EC 4.3.1.19). Catalysed by threonine dehydratase: ilvA (Q4V64_33135), Q4V64_52025.
  L-Methionine => S-Adenosyl-L-methionine. Orthophosphate + Diphosphate + S-Adenosyl-L-methionine <=> ATP + L-Methionine + H2O (R00177, EC 2.5.1.6). Catalysed by S-adenosylmethionine synthetase: metK (Q4V64_09055).
  L-Arginine => L-Ornithine + Urea. L-Arginine + H2O <=> L-Ornithine + Urea (R00551, EC 3.5.3.1). Catalysed by arginase: Q4V64_46970.
  O-Phospho-L-homoserine => L-Threonine. O-Phospho-L-homoserine + H2O <=> L-Threonine + Orthophosphate (R01466, EC 4.2.3.1). Catalysed by threonine synthase: thrC (Q4V64_23455), thrC (Q4V64_35915).
  L-Arogenate => L-Phenylalanine. L-Arogenate <=> L-Phenylalanine + H2O + CO2 (R00691, EC 4.2.1.51). Catalysed by prephenate dehydratase: pheA, Q4V64_42300.
  O-Acetyl-L-serine + Hydrogen sulfide => L-Cysteine. O-Acetyl-L-serine + Hydrogen sulfide <=> L-Cysteine + Acetate (R00897, EC 2.5.1.47). Catalysed by cysteine synthase: Q4V64_49740.
  D-Ribose 5-phosphate => 5-Phospho-alpha-D-ribose 1-diphosphate. ATP + D-Ribose 5-phosphate <=> AMP + 5-Phospho-alpha-D-ribose 1-diphosphate (R01049, EC 2.7.6.1). Catalysed by ribose-phosphate pyrophosphokinase: Q4V64_03485, Q4V64_20985.
  N6-(L-1,3-Dicarboxypropyl)-L-lysine => L-Lysine. N6-(L-1,3-Dicarboxypropyl)-L-lysine + NAD+ + H2O <=> L-Lysine + 2-Oxoglutarate + NADH + H+ (R00715, EC 1.5.1.7). Catalysed by saccharopine dehydrogenase (NAD+, L-lysine forming): Q4V64_46265.
  L-Aspartate 4-semialdehyde => L-2,4-Diaminobutanoate. L-Glutamate + L-Aspartate 4-semialdehyde <=> 2-Oxoglutarate + L-2,4-Diaminobutanoate (R06977, EC 2.6.1.76). Catalysed by diaminobutyrate-2-oxoglutarate transaminase: ectB (Q4V64_00575), ectB (Q4V64_11590), Q4V64_38785.
  3-Methyl-2-oxobutanoic acid => alpha-Isopropylmalate. alpha-Isopropylmalate + CoA <=> Acetyl-CoA + 3-Methyl-2-oxobutanoic acid + H2O (R01213, EC 2.3.3.13). Catalysed by 2-isopropylmalate synthase: Q4V64_00500, leuA (Q4V64_16290), cimA (Q4V64_37365).
  alpha-Isopropylmalate => (2R,3S)-3-Isopropylmalate. (2R,3S)-3-Isopropylmalate <=> alpha-Isopropylmalate (R10170, EC 4.2.1.33). Catalysed by 3-isopropylmalate/(R)-2-methylmalate dehydratase large subunit: leuC; 3-isopropylmalate/(R)-2-methylmalate dehydratase small subunit: leuD.
  (2R,3S)-3-Isopropylmalate => 4-Methyl-2-oxopentanoate. (2R,3S)-3-Isopropylmalate + NAD+ <=> 4-Methyl-2-oxopentanoate + CO2 + NADH + H+ (R10052, EC 1.1.1.85). Catalysed by 3-isopropylmalate dehydrogenase: Q4V64_37350.
  L-Aspartate <=> Oxaloacetate. L-Aspartate + 2-Oxoglutarate <=> Oxaloacetate + L-Glutamate (R00355, EC 2.6.1.1). Catalysed by aspartate aminotransferase: Q4V64_31075.
  L-Aspartate => L-Asparagine. ATP + L-Aspartate + L-Glutamine + H2O <=> AMP + Diphosphate + L-Asparagine + L-Glutamate (R00578, EC 6.3.5.4). Catalysed by asparagine synthase (glutamine-hydrolysing): asnB (Q4V64_06005), asnB (Q4V64_10465).
  L-Glutamate => L-Glutamine. ATP + L-Glutamate + Ammonia <=> ADP + Orthophosphate + L-Glutamine (R00253, EC 6.3.1.2). Catalysed by glutamine synthetase: Q4V64_09875, glnA (Q4V64_13635), glnII (Q4V64_13700), glnA (Q4V64_13960), glnT (Q4V64_51045).
  L-Glutamine => L-Glutamate. 2 L-Glutamate + NADP+ <=> L-Glutamine + 2-Oxoglutarate + NADPH + H+ (R00114, EC 1.4.1.13). Catalysed by glutamate synthase (NADPH) large chain: gltB (Q4V64_12750); glutamate synthase (NADPH) small chain: Q4V64_12335, Q4V64_12745.
  L-Threonine <=> Glycine. L-Threonine <=> Glycine + Acetaldehyde (R00751, EC 4.1.2.48). Catalysed by threonine aldolase: Q4V64_48685.
  Glycine <=> L-Serine. 5,10-Methylenetetrahydrofolate + Glycine + H2O <=> Tetrahydrofolate + L-Serine (R00945, EC 2.1.2.1). Catalysed by glycine hydroxymethyltransferase: Q4V64_32170, glyA (Q4V64_35975), glyA (Q4V64_36965).
  L-Serine => Pyruvate. L-Serine <=> Pyruvate + Ammonia (R00220, EC 4.3.1.17, 4.3.1.19). Catalysed by L-serine dehydratase: Q4V64_36960; threonine dehydratase: ilvA, Q4V64_52025.
  2-Oxoglutarate <=> L-Glutamate. L-Alanine + 2-Oxoglutarate <=> Pyruvate + L-Glutamate (R00258, EC 2.6.1.2). Catalysed by alanine-synthesizing transaminase: Q4V64_33250, Q4V64_41845.
  (S)-1-Pyrroline-5-carboxylate => L-Proline. L-Proline + NAD+ <=> (S)-1-Pyrroline-5-carboxylate + NADH + H+ (R01248, EC 1.5.1.2). Catalysed by pyrroline-5-carboxylate reductase: proC.
  O-Phospho-L-serine => L-Cysteine. O-Phospho-L-serine + Hydrogen sulfide <=> L-Cysteine + Orthophosphate (R07274, EC 2.5.1.47). Catalysed by cysteine synthase: Q4V64_49740.
  L-Histidinol => L-Histidine. L-Histidinol + 2 NAD+ + H2O <=> L-Histidine + 2 NADH + 2 H+ (R01158, EC 1.1.1.23). Catalysed by histidinol dehydrogenase: hisD.
  L-Leucine <=> 4-Methyl-2-oxopentanoate. L-Leucine + 2-Oxoglutarate <=> 4-Methyl-2-oxopentanoate + L-Glutamate (R01090, EC 2.6.1.42). Catalysed by branched-chain amino acid aminotransferase: Q4V64_09465, Q4V64_37355.

Modules complete in this genome
  Valine/isoleucine biosynthesis, pyruvate => valine / 2-oxobutanoate => isoleucine (M00019)
  Serine biosynthesis, glycerate-3P => serine (M00020)
  Histidine biosynthesis, PRPP => histidine (M00026)
  Ornithine biosynthesis, glutamate => ornithine (M00028)
  Ectoine biosynthesis, aspartate => ectoine (M00033)
  Cysteine biosynthesis, homocysteine + serine => cysteine (M00338)
  Citrate cycle, first carbon oxidation, oxaloacetate => 2-oxoglutarate (M00010)
  Glycolysis, core module involving three-carbon compounds (M00002)
  PRPP biosynthesis, ribose-5P => PRPP (M00005)
  Pentose phosphate pathway, non-oxidative phase, fructose-6P => ribose-5P (M00007)
  Proline biosynthesis, glutamate => proline (M00015)
  Lysine biosynthesis, succinyl-DAP pathway, aspartate => lysine (M00016)
  Methionine biosynthesis, aspartate => homoserine => methionine (M00017)
  Threonine biosynthesis, aspartate => homoserine => threonine (M00018)
  Isoleucine biosynthesis, threonine => 2-oxobutanoate => isoleucine (M00570)
  Leucine biosynthesis, 2-oxoisovalerate => 2-oxoisocaproate (M00432)
  Arginine biosynthesis, ornithine => arginine (M00844)
